TCA cycle in Pseudomonas putida KT2440
Subsystem of iJN746 (mtefagh/sparseQFCA.jl), a genome-scale metabolic model of Pseudomonas putida KT2440. It holds 3 reactions and 39 genes.
The model file names no subsystems; reactions are grouped by the subsystem or pathway that their identifiers have in BiGG, VMH, KEGG or MetaCyc, so a group may be only a fragment of its pathway.

- ATP C10H12N5O13P3 + Bicarbonate + Pyruvate → ADP C10H12N5O10P2 + H+ + Oxaloacetate + Phosphate in the cytosol. Pyruvate carboxylase (EC 6.4.1.1), encoded by PP_5347.
- 12.3722 2-Hydroxy-3-oxopropanoate [cytosol] + 3.37508e-13 3,4-dihydroxybenzaldehyde [cytosol] + 52.5474 C'-(3-Indolyl)-glycerol 3-phosphate [cytosol] + 1.13687e-13 3-Methyl-2-oxobutanoate [cytosol] + 2.84217e-14 4-Hydroxybenzaldehyde [cytosol] + 4.09835 2-Oxoglutarate [cytosol] + 1.77636e-15 ATP C10H12N5O13P3 [cytosol] + CoA [cytosol] + 2.93099e-14 D-Erythrose 4-phosphate [cytosol] + 1.56319e-13 FADH2 [cytosol] + 70.6149 H2O [cytosol] + 36.0993 H+ [cytosol] + 1.41246 Tetrahydropteroyltri L glutamate C24H34N8O12 [cytosol] + Lipoamide C8H15NOS2 [cytosol] + 53.9225 NAD+ [cytosol] + 182.633 NADPH [cytosol] + 26.0894 O2 [cytosol] + 4.28611e-20 O-Phospho-L-homoserine [cytosol] + 10.1156 5-Phospho-alpha-D-ribose 1-diphosphate [cytosol] + 0.834801 Ubiquinone-8 [cytosol] + 2.8208 L-Serine [cytosol] + 1.22762 Succinic semialdehyde [cytosol] + 2.76379 Taurine C2H7NO3S [extracellular space] + 62.2717 L-Threonine [cytosol] + 1.1783 Toluene [cytosol] + 183.861 Oxidized thioredoxin [cytosol] + 3.09835 L-Tyrosine [cytosol] + 2.24068e-17 UDP C9H11N2O12P2 [cytosol] + 10.1156 Uracil [cytosol] + 2.7889 Urocanate C6H5N2O2 [cytosol] + 1.17382e-11 Urea CH4N2O [cytosol] + 1.77636e-15 L-Valine [periplasm] + 92.3841 Vanillin [cytosol] + 144.937 Vanillin [extracellular space] + 0.317115 Vanillate [extracellular space] + 3.12454 Xanthosine [cytosol] + 2.93099e-14 D-Xylulose 5-phosphate [cytosol] ⇌ 48.0259 2-Oxobutanoate [cytosol] + 24.9111 3,4-Dihydroxybenzoate [cytosol] + 3.09835 3-(4-Hydroxyphenyl)pyruvate [cytosol] + 2.84217e-14 4-Hydroxybenzoate [cytosol] + 2.7889 4-Imidazolone-5-propanoate [cytosol] + 14.2457 Acetaldehyde [cytosol] + 1.77636e-15 ADP C10H12N5O10P2 [cytosol] + 1.1783 Benzyl alcohol [cytosol] + 1 CO2 [cytosol] + Dihydrolipoamide C8H17NOS2 [cytosol] + 2.24068e-17 DUDP C9H11N2O11P2 [cytosol] + 2.93099e-14 D-Fructose 6-phosphate [cytosol] + 1.56319e-13 FAD [cytosol] + 24.9111 Formaldehyde [cytosol] + 0.834801 Fumarate [cytosol] + 52.5474 Glyceraldehyde 3-phosphate [cytosol] + 3.09835 L-Glutamate [cytosol] + 14.2457 Glycine [cytosol] + 12.3722 (R)-Glycerate [cytosol] + 49.7266 Indole [cytosol] + 53.9225 NADH [cytosol] + 182.633 NADP+ [cytosol] + 48.0259 Ammonium [cytosol] + 1.7764e-15 Phosphate [cytosol] + 10.1156 Diphosphate [cytosol] + 0.834801 Ubiquinol-8 [cytosol] + 3.12454 D-Ribose [cytosol] + 0.392822 Succinate [cytosol] + Succinyl-CoA [cytosol] + 2.76379 Taurine C2H7NO3S [periplasm] + 183.861 Reduced thioredoxin [cytosol] + 2.8208 L-Tryptophan [cytosol] + 10.1156 UMP C9H11N2O9P [cytosol] + 1.15463e-13 L-Valine [cytosol] + 144.937 Vanillin [periplasm] + 67.4729 Vanillate [cytosol] + 0.317115 Vanillate [periplasm] + 3.12454 Xanthine [cytosol]. Oxoglutarate dehydrogenase (lipoamide) (EC 1.2.4.2), encoded by PP_4189 and PP_4188 and PP_1177 and PP_1179 and PP_0213 and PP_4190 and PP_4191 and PP_4192 and PP_4193 and PP_4190 and PP_4191 and PP_4192 and PP_4193 and PP_0234 and PP_0321 and PP_5149 and PP_1471 and PP_4965 and PP_5069 and PP_0083 and PP_0082 and PP_4299 and PP_3590 and PP_0746 and PP_5033 and PP_2843 and PP_2844 and PP_2845 and PP_3511 and PP_4863 and PP_4864 and PP_4865 and PP_4866 and PP_4867 and PP_3739 and PP_3739 and PP_3357 and PP_3357 and PP_3357 and PP_3736 and PP_3737 and pWW0_129 and pWW0_130 and PP_2460.
- Dihydrolipoamide C8H17NOS2 + NAD+ ⇌ H+ + Lipoamide C8H15NOS2 + NADH in the cytosol. Pyruvate dehydrogenase (dihydrolipoamide dehydrogenase) reversible (EC 1.8.1, 1.8.1.4), encoded by PP_5366.